Path2Models BMID000000140516: Lysine biosynthesis
Organism: Cellvibrio gilvus (strain ATCC 13127 / NRRL B-14078)
15 reactions and 13 genes.
The model assigns no subsystems; reactions are grouped by the KEGG pathway of their KEGG reaction, so a group may be only a fragment of its pathway. Arrows are two-way because the pipeline did not curate directions.

reaction | equation | compartment | EC | gene rule | PMID
MNXR861_i: ATP:L-aspartate 4-phosphotransferase | ATP + L-aspartate(1-) ⇌ 4-phosphonato-L-aspartic acid(2-) + ADP | intracellular | 2.7.2.4 | Celgi_2848 | -
MNXR832_i: L-Aspartate-4-semialdehyde:NADP+ oxidoreductase (phosphorylating) | H(+) + 4-phosphonato-L-aspartic acid(2-) + NADPH ⇌ L-aspartate 4-semialdehyde + NADP(+) + phosphate | intracellular | 1.2.1.11 | Celgi_2847 | -
MNXR3044_i: L-Homoserine:NAD+ oxidoreductase | H(+) + NADH(2-) + L-aspartate 4-semialdehyde ⇌ L-homoserine zwitterion + NAD(+) | intracellular | 1.1.1.3 | Celgi_2480 | -
MNXR3045_i: L-homoserine:NADP+ oxidoreductase | H(+) + L-aspartate 4-semialdehyde + NADPH ⇌ L-homoserine zwitterion + NADP(+) | intracellular | 1.1.1.3 | Celgi_2480 | -
MNXR1556_i: 2,3,4,5-Tetrahydrodipicolinate:NADP+ oxidoreductase | H(+) + NADPH + (S)-2,3-dihydrodipicolinate ⇌ (S)-2,3,4,5-tetrahydrodipicolinate(2-) + NADP(+) | intracellular | 1.3.1.26 | Celgi_2067 | -
MNXR15595_i: 2,3,4,5-Tetrahydrodipicolinate:NAD+ oxidoreductase | H(+) + NADH(2-) + (S)-2,3-dihydrodipicolinate ⇌ (S)-2,3,4,5-tetrahydrodipicolinate(2-) + NAD(+) | intracellular | 1.3.1.26 | Celgi_2067 | -
MNXR5036_i: Succinyl-CoA:2,3,4,5-tetrahydropyridine-2,6-dicarboxylate N-succinyltransferase | H2O + (S)-2,3,4,5-tetrahydrodipicolinate(2-) + succinyl-CoA(5-) ⇌ CoA + L-2-succinylamino-6-oxoheptanedioate(3-) | intracellular | 2.3.1.117 | Celgi_0722 | -
MNXR32377_i: N-Succinyl-L-2,6-diaminoheptanedioate:2-oxoglutarate amino-transferase | L-2-succinylamino-6-oxoheptanedioate(3-) + L-glutamate ⇌ N-(3-carboxylatopropionyl)-LL-2,6-diaminopimelate(2-) + 2-oxoglutarate | intracellular | 2.6.1.17 | Celgi_2490 | -
MNXR4792_i: N-Succinyl-LL-2,6-diaminoheptanedioate amidohydrolase | succinate(2-) + (2S,6S)-2,6-diaminopimelic acid dizwitterion ⇌ N-(3-carboxylatopropionyl)-LL-2,6-diaminopimelate(2-) + H2O | intracellular | 3.5.1.18 | Celgi_2541 | -
MNXR61396_i: L-aspartate-4-semialdehyde hydro-lyase [adding pyruvate and cyclizing; (2S,4S)-4-hydroxy-2,3,4,5-tetrahydrodipicolinate-forming] | pyruvate + L-aspartate 4-semialdehyde ⇌ H(+) + H2O + (4S)-4-hydroxy-2,3,4,5-tetrahydro-(2S)-dipicolinate | intracellular | 4.3.3.-, 4.3.3.7 | Celgi_2059 | -
MNXR5251_i: UDP-N-acetylmuramoyl-L-alanyl-D-glutamyl-meso-2,6-diaminoheptanedioate:D-alanyl-D-alanine ligase(ADP-forming) | H(+) + UDP-N-acetylmuramoyl-L-alanyl-D-glutamyl-6-carboxy-L-lysyl-D-alanyl-D-alanine + ADP + phosphate ⇌ UDP-N-acetylmuramoyl-L-alanyl-D-gamma-glutamyl-meso-2,6-diaminoheptanedioate(4-) + ATP + D-alanyl-D-alanine | intracellular | 6.3.2.10, 6.3.2.15 | Celgi_1998 | -
MNXR5186_i: UDP-N-acetylmuramoyl-L-alanyl-D-glutamate:(L)-meso-2,6-diaminoheptanedioate gamma-ligase (ADP-forming) | H(+) + UDP-N-acetylmuramoyl-L-alanyl-D-gamma-glutamyl-meso-2,6-diaminoheptanedioate(4-) + ADP + phosphate ⇌ ATP + meso-2,6-diaminopimelic acid dizwitterion + UDP-N-acetylmuramoyl-L-alanyl-D-glutamate(4-) | intracellular | 6.3.2.13 | Celgi_1999 | -
MNXR1432_i: LL-2,6-Diaminoheptanedioate 2-epimerase | (2S,6S)-2,6-diaminopimelic acid dizwitterion ⇌ meso-2,6-diaminopimelic acid dizwitterion | intracellular | 5.1.1.7 | Celgi_2029 | -
MNXR1430_i: meso-2,6-diaminoheptanedioate carboxy-lyase (L-lysine-forming) | H(+) + meso-2,6-diaminopimelic acid dizwitterion ⇌ CO(2) + L-lysinium(1+) | intracellular | 4.1.1.20 | Celgi_2481 | -
MNXR3441_i: 2-Hydroxybutane-1,2,4-tricarboxylate hydro-lyase | H2O + but-1-ene-1,2,4-tricarboxylate ⇌ (2R)-homocitrate | intracellular | 4.2.1.114, 4.2.1.36, 4.2.1.79 | Celgi_1469 | -